Nucleotide salvage pathway in Bacillus cereus BAG1X1 3
Subsystem of AGORA2 Bacillus cereus BAG1X1 3, a genome-scale metabolic model of Bacillus cereus BAG1X1 3, version 2.01. It holds 4 reactions and 7 genes.

- Adenine + 5-Phospho-alpha-D-ribose 1-diphosphate -> AMP + Diphosphate in the cytosol. Adenine Phosphoribosyltransferase (EC 2.4.2.7, 2.4.2.8), encoded by WP_000346222.1 or ICG_RS05770. Rhea 16612; KEGG R00190; MetaNetX MNXR95482.
- Guanine + 5-Phospho-alpha-D-ribose 1-diphosphate -> GMP + Diphosphate in the cytosol. Guanine Phosphoribosyltransferase (EC 2.4.2.22, 2.4.2.7, 2.4.2.8), encoded by ICG_RS00075 or ICG_RS03725. Rhea 25427; KEGG R01229; MetaNetX MNXR100409.
- Hypoxanthine + 5-Phospho-alpha-D-ribose 1-diphosphate -> IMP + Diphosphate in the cytosol. Hypoxanthine Phosphoribosyltransferase (Hypoxanthine) (EC 2.4.2.8), encoded by ICG_RS03725 or ICG_RS00075. Rhea 17976; KEGG R01132; MetaNetX MNXR100752.
- 5-Phospho-alpha-D-ribose 1-diphosphate + uracil -> Diphosphate + UMP in the cytosol. uracil phosphoribosyltransferase (EC 2.4.2.9), encoded by (ICG_RS01230 or WP_000517536.1 or ICG_RS08345) and ICG_RS08345. KEGG R00966; MetaNetX MNXR105142.